One subsystem of Path2Models BMID000000141734, a genome-scale metabolic model of Odoribacter splanchnicus (strain ATCC 29572 / DSM 20712 / JCM 15291 / NCTC 10825 / 1651/6): 5 reactions and 2 genes.
The model assigns no subsystems; reactions are grouped by the KEGG pathway of their KEGG reaction, so a group may be only a fragment of its pathway. Arrows are two-way because the pipeline did not curate directions.

1. Plasmanylcholine 2-acylhydrolase, EC 3.1.1.4
   1-alkyl-sn-glycero-3-phosphocholine + fatty acid anion <=> 2-acyl-1-alkyl-sn-glycero-3-phosphocholine + H2O  (intracellular)
   Genes: Odosp_0397

2. Acyl-CoA:1-alkyl-sn-glycero-3-phosphocholine O-acyltransferase, EC 2.3.1.23, 2.3.1.63
   1-alkyl-sn-glycero-3-phosphocholine + acyl-CoA <=> CoA + 2-acyl-1-alkyl-sn-glycero-3-phosphocholine  (intracellular)
   Genes: Odosp_0397

3. 1-Alkyl-2-acetyl-sn-glycero-3-phosphocholine acetohydrolase, EC 3.1.1.47
   H(+) + 1-alkyl-sn-glycero-3-phosphocholine + acetate <=> 1-alkyl-2-acetyl-sn-glycero-3-phosphocholine + H2O  (intracellular)
   Genes: MetaCyc_GI68_2877_MONOMER

4. Plasmenylethanolamine 2-acylhydrolase, EC 3.1.1.4
   1-(alk-1-enyl)-sn-glycero-3-phosphoethanolamine + fatty acid anion <=> 1-(alk-1-enyl)-2-acyl-sn-glycero-3-phosphoethanolamine + H2O  (intracellular)
   Genes: Odosp_0397

5. Acyl-CoA:1-alkenylglycerophosphoethanolamine O-acyltransferase, EC 2.3.1.121
   CoA + 1-(alk-1-enyl)-2-acyl-sn-glycero-3-phosphoethanolamine <=> acyl-CoA + 1-(alk-1-enyl)-sn-glycero-3-phosphoethanolamine  (intracellular)
   Genes: Odosp_0397

Genes: Odosp_0397, MetaCyc_GI68_2877_MONOMER

Subsystem: Ether lipid metabolism